Methane metabolism in Ferroglobus placidus (strain DSM 10642 / AEDII12DO)
Subsystem of Path2Models BMID000000140830, a genome-scale metabolic model of Ferroglobus placidus (strain DSM 10642 / AEDII12DO). It holds 46 reactions and 102 genes.
The model assigns no subsystems; reactions are grouped by the KEGG pathway of their KEGG reaction, so a group may be only a fragment of its pathway. Arrows are two-way because the pipeline did not curate directions.

- D-fructofuranose 1,6-bisphosphate(4-) <=> D-glyceraldehyde 3-phosphate + glycerone phosphate in the intracellular. D-fructose-1,6-bisphosphate D-glyceraldehyde-3-phosphate-lyase (glycerone-phosphate-forming) (EC 4.1.2.13), encoded by FERP_RS02995 or fbp or FERP_RS11260 or MetaCyc_GHX0_612_MONOMER or MetaCyc_GHX0_2298_MONOMER.
- H2O + D-fructofuranose 1,6-bisphosphate(4-) <=> beta-D-fructofuranose 6-phosphate(2-) + phosphate in the intracellular. D-Fructose-1,6-bisphosphate 1-phosphohydrolase (EC 3.1.3.11), encoded by fbp or MetaCyc_GHX0_137_MONOMER.
- beta-D-fructofuranose 6-phosphate(2-) <=> D-arabino-hex-3-ulose 6-phosphate(2-) in the intracellular. D-arabino-hex-3-ulose-6-phosphate isomerase (EC 5.3.1.27), encoded by hxlB or hxlA or MetaCyc_GHX0_384_MONOMER.
- D-ribulose 5-phosphate(2-) + formaldehyde <=> D-arabino-hex-3-ulose 6-phosphate(2-) in the intracellular. D-arabino-hex-3-ulose-6-phosphate formaldehyde-lyase (D-ribulose-5-phosphate-forming) (EC 4.1.2.-, 4.1.2.43), encoded by FERP_RS10685 or hxlA.
- H(+) + D-fructofuranose 1,6-bisphosphate(4-) + ADP <=> ATP + beta-D-fructofuranose 6-phosphate(2-) in the intracellular. ATP:D-fructose-6-phosphate 1-phosphotransferase (EC 2.7.1.11), encoded by fbp.
- H2O + O-phospho-L-serine <=> L-serine + phosphate in the intracellular. O-phospho-L-serine phosphohydrolase (EC 3.1.3.2, 3.1.3.26, 3.1.3.3, 3.1.3.8), encoded by serB or MetaCyc_GHX0_610_MONOMER.
- (6R)-5,10-methylenetetrahydrofolate + H2O + glycine <=> L-serine + (6S)-5,6,7,8-tetrahydrofolate in the intracellular. 5,10-Methylenetetrahydrofolate:glycine hydroxymethyltransferase (EC 2.1.2.1), encoded by glyA or MetaCyc_GHX0_1771_MONOMER.
- H2O + glycine + 5,10-methylenetetrahydromethanopterin(3-) <=> L-serine + 5,6,7,8-tetrahydromethanopterin(3-) in the intracellular. 5,10-methylenetetrahydromethanopterin:glycine hydroxymethyltransferase (EC 2.1.2.-, 2.1.2.1), encoded by glyA.
- H2O + 5,10-methylenetetrahydromethanopterin(3-) <=> formaldehyde + 5,6,7,8-tetrahydromethanopterin(3-) in the intracellular. R08058 (EC 4.3.-.-), encoded by FERP_RS10685 or MetaCyc_GHX0_1772_MONOMER or MetaCyc_GHX0_2176_MONOMER.
- H(+) + NADH(2-) + formaldehyde <=> methanol + NAD(+) in the intracellular. methanol:NAD+ oxidoreductase (EC 1.1.1.244), encoded by katG.
- hydrogen peroxide + formaldehyde <=> methanol + dioxygen in the intracellular. Methanol:oxygen oxidereductase (EC 1.1.3.13), encoded by katG.
- 2 H(+) + 2 ferrocytochrome c + formaldehyde <=> methanol + 2 ferricytochrome c in the intracellular. methanol:ferricytochrome-c oxidoreductase (EC 1.1.2.7), encoded by katG.
- H(+) + NADH(2-) + oxaloacetate <=> NAD(+) + (S)-malate in the intracellular. (S)-malate:NAD+ oxidoreductase (EC 1.1.1.299, 1.1.1.37, 1.1.1.38), encoded by FERP_RS10055 or MetaCyc_GHX0_2045_MONOMER.
- H(+) + NADH(2-) + 3-phospho-hydroxypyruvate <=> 3-phospho-D-glycerate + NAD(+) in the intracellular. 3-Phospho-D-glycerate:NAD+ 2-oxidoreductase (EC 1.1.1.95), encoded by serA or MetaCyc_GHX0_2158_MONOMER.
- 3-phospho-D-glycerate <=> 2-phospho-D-glycerate in the intracellular. 2-Phospho-D-glycerate 2,3-phosphomutase (EC 5.4.2.1, 5.4.2.4), encoded by FERP_RS00855 or FERP_RS10095 or MetaCyc_GHX0_175_MONOMER or MetaCyc_GHX0_2054_MONOMER.
- H2O + phosphoenolpyruvate <=> 2-phospho-D-glycerate in the intracellular. 2-phospho-D-glycerate hydro-lyase (phosphoenolpyruvate-forming) (EC 4.2.1.11), encoded by eno or MetaCyc_GHX0_2002_MONOMER.
- formate + NAD(+) <=> NADH(2-) + CO(2) in the intracellular. Formate:NAD+ oxidoreductase (EC 1.2.1.2), encoded by FERP_RS04175 or FERP_RS05025 or FERP_RS05030.
- H(+) + CO(2) + reduced ferredoxin + acetyl-CoA(4-) <=> CoA + oxidized ferredoxin + pyruvate in the intracellular. pyruvate:ferredoxin 2-oxidoreductase (CoA-acetylating) (EC 1.2.7.-, 1.2.7.1), encoded by FERP_RS04465 or FERP_RS04470 or FERP_RS04475 or FERP_RS04480 or FERP_RS09150 or FERP_RS09155 or FERP_RS09160 or FERP_RS09165 or FERP_RS03895 or MetaCyc_GHX0_909_MONOMER or MetaCyc_GHX0_910_MONOMER or MetaCyc_GHX0_1863_MONOMER or MetaCyc_GHX0_1864_MONOMER.
- CO(2) + reduced ferredoxin <=> oxidized ferredoxin + H2O + carbon monoxide(1+) in the intracellular. carbon-monoxide,water:ferredoxin oxidoreductase (EC 1.2.7.4), encoded by cdhA or cdhB.
- H(+) + acetyl-CoA(4-) + 5,6,7,8-tetrahydromethanopterin(3-) <=> CoA + 5-methyl-5,6,7,8-tetrahydromethanopterin + carbon monoxide(1+) in the intracellular. carbon monoxide dehydrogenase/acetyl-CoA synthase (CODH/ACS) (EC 1.2.7.4, 1.2.99.2, 2.1.1.245, 2.3.1.-, 2.3.1.169), encoded by cdhA or cdhB or cdhC or cdhD or acsC or FERP_RS04640 or cooS or cooS or FERP_RS12830.
- H(+) + reduced coenzyme F420 + 5,10-methylenetetrahydromethanopterin(3-) <=> H(+) + 5-methyl-5,6,7,8-tetrahydromethanopterin + coenzyme gamma-F420-2(4-) in the intracellular. 5,10-Methylenetetrahydromethanopterin:coenzyme-F420 oxidoreductase (EC 1.5.99.11), encoded by mer.
- 5,6,7,8-tetrahydromethanopterin(3-) + methyl-CoM(1-) <=> 5-methyl-5,6,7,8-tetrahydromethanopterin + coenzyme M in the intracellular. 5-Methyl-5,6,7,8-tetrahydromethanopterin:2-mercaptoethanesulfonate 2-methyltransferas (EC 2.1.1.86), encoded by FERP_RS00675 or FERP_RS08765 or MetaCyc_GHX0_138_MONOMER or MetaCyc_GHX0_1786_MONOMER.
- methanophenazine + coenzyme M + Coenzyme B <=> CoM-S-S-CoB(4-) + dihydromethanophenazine in the intracellular. Coenzyme B:coenzyme M:methanophenazine oxidoreductase (EC 1.8.98.1), encoded by hdrA2 or FERP_RS04185 or FERP_RS04190 or FERP_RS04195 or FERP_RS06925 or FERP_RS06930.
- methyl-CoM(1-) + dimethylaminium <=> trimethylamine + coenzyme M in the intracellular. Trimethylamine methyltransferase (EC 2.1.1.247, 2.1.1.250), encoded by FERP_RS08825.
- NH4(+) + methyl-CoM(1-) <=> methylammonium + coenzyme M in the intracellular. monomethylamine:5-hydroxybenzimidazolylcobamide Co-methyltransferase (EC 2.1.1.247, 2.1.1.248), encoded by FERP_RS08825.
- coenzyme M + dimethylaminium <=> methylammonium + methyl-CoM(1-) in the intracellular. dimethylamine:5-hydroxybenzimidazolylcobamide Co-methyltransferase (EC 2.1.1.247, 2.1.1.249), encoded by FERP_RS08825.
- H(+) + reduced coenzyme F420 + 5,10-(methanylylidene)tetrahydromethanopterin(2-) <=> 2 H(+) + coenzyme gamma-F420-2(4-) + 5,10-methylenetetrahydromethanopterin(3-) in the intracellular. 5,10-Methylenetetrahydromethanopterin:coenzyme-F420 oxidoreductase (EC 1.12.98.2, 1.5.99.9), encoded by FERP_RS05085.
- NADPH + 5,10-(methanylylidene)tetrahydromethanopterin(2-) <=> NADP(+) + 5,10-methylenetetrahydromethanopterin(3-) in the intracellular. R08059 (EC 1.5.1.-), encoded by FERP_RS05085.
- H(+) + 5,10-methylenetetrahydromethanopterin(3-) <=> 5,10-(methanylylidene)tetrahydromethanopterin(2-) + H2 in the intracellular. hydrogen:N5,N10-methenyltetraydromethanopterin oxidoreductase (EC 1.12.98.2, 1.5.99.9), no gene assigned.
- H2O + 5,10-(methanylylidene)tetrahydromethanopterin(2-) <=> H(+) + N(5)-formyl-5,6,7,8-tetrahydromethanopterin(3-) in the intracellular. 5,10-Methenyltetrahydromethanopterin 10-hydrolase (decyclizing) (EC 3.5.4.27), encoded by mch or MetaCyc_GHX0_618_MONOMER.
- H(+) + N-formylmethanofuran(5-) + 5,6,7,8-tetrahydromethanopterin(3-) <=> methanofuranate(4-) + N(5)-formyl-5,6,7,8-tetrahydromethanopterin(3-) in the intracellular. Formylmethanofuran:5,6,7,8-tetrahydromethanopterin 5-formyltransferase (EC 2.3.1.101), encoded by FERP_RS03280 or fhcD or MetaCyc_GHX0_671_MONOMER or MetaCyc_GHX0_1348_MONOMER.
- N-formylmethanofuran(5-) + H2O <=> methanofuranate(4-) + formate in the intracellular. R08060 (EC 1.2.99.5), encoded by FERP_RS00695 or FERP_RS03000 or FERP_RS03005 or FERP_RS03010 or FERP_RS03015 or FERP_RS03630 or FERP_RS03635.
- 4 H(+) + methanofuranate(4-) + CO(2) + AH2 <=> N-formylmethanofuran(5-) + H2O + an oxidized electron acceptor in the intracellular. Formylmethanofuran:(acceptor) oxidoreductase (EC 1.2.99.5), encoded by FERP_RS00695 or FERP_RS03000 or FERP_RS03005 or FERP_RS03010 or FERP_RS03015 or FERP_RS03630 or FERP_RS03635 or MetaCyc_GHX0_614_MONOMER or MetaCyc_GHX0_615_MONOMER or MetaCyc_GHX0_616_MONOMER or MetaCyc_GHX0_743_MONOMER.
- formate + NADP(+) <=> CO(2) + NADPH in the intracellular. formate:NADP+ oxidoreductase (EC 1.2.1.2, 1.2.1.43), encoded by FERP_RS04175 or FERP_RS05025 or FERP_RS05030.
- H(+) + oxaloacetate + phosphate <=> CO(2) + H2O + phosphoenolpyruvate in the intracellular. phosphate:oxaloacetate carboxy-lyase (adding phosphate;phosphoenolpyruvate-forming) (EC 4.1.1.31), encoded by ppcA.
- H(+) + 3-sulfonatopyruvate(2-) <=> CO(2) + sulfoacetaldehyde in the intracellular. sulfopyruvate carboxy-lyase (EC 4.1.1.79), encoded by comD.
- H2O + pyruvate + ATP <=> 2 H(+) + AMP + phosphoenolpyruvate + phosphate in the intracellular. ATP:pyruvate,water phosphotransferase (EC 2.7.9.2), encoded by FERP_RS00420 or FERP_RS00425 or ppsA or pyk or MetaCyc_GHX0_2157_MONOMER.
- H(+) + reduced coenzyme F420 <=> H(+) + coenzyme gamma-F420-2(4-) + H2 in the intracellular. Hydrogen:Coenzyme F420 oxidoreductase (EC 1.12.98.1), encoded by FERP_RS08580 or MetaCyc_GHX0_1749_MONOMER.
- H(+) + coenzyme F420-1(3-) + GTP + L-glutamate <=> H(+) + GDP(2-) + coenzyme gamma-F420-2(4-) + phosphate in the intracellular. L-glutamate:coenzyme F420-1 ligase (GDP-forming) (EC 6.3.2.34), encoded by cofE.
- H(+) + F420-0(2-) + GTP + L-glutamate <=> H(+) + coenzyme F420-1(3-) + GDP(2-) + phosphate in the intracellular. L-glutamate:coenzyme F420-0 ligase (GDP-forming) (EC 6.3.2.31), encoded by cofE.
- L-serine + glyoxylate <=> glycine + 3-hydroxypyruvate in the intracellular. L-Serine:glyoxylate aminotransferase (EC 2.6.1.45), encoded by glyA.
- H(+) + GMP(3-) + F420-0(2-) <=> 7,8-didemethyl-8-hydroxy-5-deazariboflavin + L-lactyl-2-diphospho-5'-guanosine in the intracellular. (2S)-lactyl-2-diphospho-5'-guanosine:7,8-didemethyl-8-hydroxy-5-deazariboflavin lactylphosphotransferase (EC 2.7.8.28), encoded by cofD or MetaCyc_GHX0_978_MONOMER.
- 3 H(+) + NH4(+) + 7,8-didemethyl-8-hydroxy-5-deazariboflavin + oxalate(2-) + 2 5'-deoxyadenosine + 2 L-methionine zwitterion <=> H(+) + 3-(4-hydroxyphenyl)pyruvate + 2 S-adenosyl-L-methionine + H2O + 5-amino-6-(D-ribitylamino)uracil in the intracellular. 4-hydroxyphenylpyruvate:5-amino-6-(D-ribitylamino)uracil 4-hydroxybenzyltransferase (EC 2.5.1.77), encoded by cofG or cofH or MetaCyc_GHX0_2_MONOMER or MetaCyc_GHX0_3_MONOMER.
- H(+) + (2S)-2-phospholactate + GTP <=> diphosphate(3-) + L-lactyl-2-diphospho-5'-guanosine in the intracellular. GTP:2-phospho-L-lactate guanylyltransferase (EC 2.7.7.68), encoded by cofC or MetaCyc_GHX0_1859_MONOMER.
- diphosphate(3-) + AMP + acetyl-CoA(4-) <=> CoA + acetate + ATP in the intracellular. Acetate:CoA ligase (AMP-forming) (EC 6.2.1.1), encoded by acs or MetaCyc_GHX0_746_MONOMER or MetaCyc_GHX0_749_MONOMER.
- 2-oxoglutarate + O-phospho-L-serine <=> 3-phospho-hydroxypyruvate + L-glutamate in the intracellular. 3-Phosphoserine:2-oxoglutarate aminotransferase (EC 2.6.1.52), no gene assigned.

Genes: FERP_RS02995, fbp, FERP_RS11260, MetaCyc_GHX0_612_MONOMER, MetaCyc_GHX0_2298_MONOMER, eno, MetaCyc_GHX0_2002_MONOMER, FERP_RS00855, FERP_RS10095, MetaCyc_GHX0_175_MONOMER, MetaCyc_GHX0_2054_MONOMER, MetaCyc_GHX0_137_MONOMER, FERP_RS04465, FERP_RS04470, FERP_RS04475, FERP_RS04480, FERP_RS09150, FERP_RS09155, FERP_RS09160, FERP_RS09165, FERP_RS03895, MetaCyc_GHX0_909_MONOMER, MetaCyc_GHX0_910_MONOMER, MetaCyc_GHX0_1863_MONOMER, MetaCyc_GHX0_1864_MONOMER, acs, MetaCyc_GHX0_746_MONOMER, MetaCyc_GHX0_749_MONOMER, FERP_RS10055, MetaCyc_GHX0_2045_MONOMER, FERP_RS10685, hxlA, hxlB, MetaCyc_GHX0_384_MONOMER, serA, MetaCyc_GHX0_2158_MONOMER, serB, MetaCyc_GHX0_610_MONOMER, glyA, MetaCyc_GHX0_1771_MONOMER, ppcA, FERP_RS00420, FERP_RS00425, ppsA, pyk, MetaCyc_GHX0_2157_MONOMER, FERP_RS04175, FERP_RS05025, FERP_RS05030, cdhA, cdhB, MetaCyc_GHX0_1772_MONOMER, MetaCyc_GHX0_2176_MONOMER, FERP_RS05085, mch, MetaCyc_GHX0_618_MONOMER, FERP_RS03280, fhcD, MetaCyc_GHX0_671_MONOMER, MetaCyc_GHX0_1348_MONOMER, FERP_RS00695, FERP_RS03000, FERP_RS03005, FERP_RS03010, FERP_RS03015, FERP_RS03630, FERP_RS03635, mer, FERP_RS08580, MetaCyc_GHX0_1749_MONOMER, cdhC, cdhD, acsC, FERP_RS04640, cooS, FERP_RS12830, FERP_RS00675, FERP_RS08765, MetaCyc_GHX0_138_MONOMER, MetaCyc_GHX0_1786_MONOMER, hdrA2, FERP_RS04185, FERP_RS04190, FERP_RS04195, FERP_RS06925, FERP_RS06930, comD, MetaCyc_GHX0_614_MONOMER, MetaCyc_GHX0_615_MONOMER, MetaCyc_GHX0_616_MONOMER, MetaCyc_GHX0_743_MONOMER, FERP_RS08825, cofG, cofH, MetaCyc_GHX0_2_MONOMER, MetaCyc_GHX0_3_MONOMER, cofD, MetaCyc_GHX0_978_MONOMER, cofC, MetaCyc_GHX0_1859_MONOMER, cofE, katG